One subsystem of AGORA2 Streptococcus agalactiae GB00190, a genome-scale metabolic model of Streptococcus agalactiae GB00190, version 2.01: 14 reactions and 16 genes.

reaction | equation | compartment | EC | gene rule | PMID
5aizc decarboxylase | 5-amino-1-(5-phospho-D-ribosyl)imidazole-4-carboxylate + H+ -> 5-amino-1-(5-phospho-D-ribosyl)imidazole + CO2 | cytosol | 4.1.1.21 | (SAG0314_RS113520 and SAG0314_RS113525) or SAG0314_RS113525 or SAG0314_RS113520 | -
5-Hydroxyisourate amidohydrolase | 5-Hydroxyisourate + H2O <-> 5-Hydroxy-2-oxo-4-ureido-2,5-dihydro-1H-imidazole-5-carboxylate + H+ | cytosol | - | WP_000275471.1 or SAG0314_RS117110 | -
Adenosine Deaminase | Adenosine + H2O + H+ -> Inosine + Ammonium | cytosol | 3.5.4.4 | SAG0314_RS114945 or WP_000189639.1 | -
Purine-Nucleoside Phosphorylase (Inosine) | Inosine + phosphate <-> Hypoxanthine + alpha-D-Ribose 1-phosphate | cytosol | 2.4.2.1, 2.4.2.15 | (SAG0314_RS116450 or SAG0314_RS116440) or (WP_000173383.1 or deoD) | -
Purine-Nucleoside Phosphorylase (Deoxyinosine) | Deoxyinosine + phosphate <-> 2-Deoxy-D-ribose 1-phosphate + Hypoxanthine | cytosol | 2.4.2.1, 2.4.2.4 | (SAG0314_RS116440 or SAG0314_RS116450) or (WP_000173383.1 or deoD) | -
Purine-Nucleoside Phosphorylase (Deoxyadenosine) | 2-deoxyadenosine + phosphate <-> 2-Deoxy-D-ribose 1-phosphate + Adenine | cytosol | 2.4.2.1 | (SAG0314_RS116440 or SAG0314_RS116450) or (WP_000173383.1 or deoD) | -
Purine-Nucleoside Phosphorylase (Deoxyguanosine) | Deoxyguanosine + phosphate <-> 2-Deoxy-D-ribose 1-phosphate + Guanine | cytosol | 2.4.2.1, 2.4.2.4 | (SAG0314_RS116450 or SAG0314_RS116440) or (WP_000173383.1 or deoD) | -
Guanine Deaminase | Guanine + H2O + H+ -> Ammonium + Xanthine | cytosol | 3.5.4.3 | WP_000189639.1 or SAG0314_RS114945 | -
Xanthine hydrolysis | H2O + Xanthine <-> 5-Ureido-4-imidazole carboxylate + H+ | cytosol | - | SAG0314_RS111820 | -
xanthine phosphoribosyltransferase | 5-Phospho-alpha-D-ribose 1-diphosphate + Xanthine -> Diphosphate + Xanthosine 5-phosphate | cytosol | 2.4.2.22, 2.4.2.8 | (hpt or SAG0314_RS115765) or (QOR44_RS05425 or SAG0314_RS116925) | -
Purine-Nucleoside Phosphorylase (Guanosine) | Guanosine + phosphate <-> Guanine + alpha-D-Ribose 1-phosphate | cytosol | 2.4.2.1, 2.4.2.15 | (SAG0314_RS116440 or SAG0314_RS116450) or (deoD or WP_000173383.1) | -
Purine nucleoside:orthophosphate ribosyltransferase | Nebularine + phosphate <-> Purine + alpha-D-Ribose 1-phosphate | cytosol | - | deoD or WP_000173383.1 | -
N-Formiminoglycine hydroxylase | N-Formimidoylglycine <-> 4-Imidazolone + H2O + H+ | cytosol | - | SAG0314_RS111820 | -
5-Nucleotidase (IMP) | H2O + IMP -> Inosine + phosphate | cytosol | 3.1.3.5, 3.1.3.99 | SAG0314_RS119205 | -

Genes: SAG0314_RS113520, SAG0314_RS113525, WP_000275471.1, SAG0314_RS117110, SAG0314_RS114945, WP_000189639.1, SAG0314_RS111820, SAG0314_RS119205, deoD, WP_000173383.1, SAG0314_RS116440, SAG0314_RS116450, hpt, SAG0314_RS115765, QOR44_RS05425, SAG0314_RS116925

Subsystem: Purine catabolism